One subsystem of AGORA2 Bacillus atrophaeus Detrick 1, a genome-scale metabolic model of Bacillus atrophaeus Detrick 1, version 2.01: 10 reactions and 15 genes.

1. Alanyl Aminopeptidase (Cys-Gly), EC 3.4.11.1, 3.4.11.2, 3.4.11.23, 3.4.13.-, 3.4.13.18
   L-cysteinylglycine + Water → L-cysteine + Glycine  (cytosol)
   Genes: (BATRDET1_RS08520 or BATRDET1_RS00875) or BATRDET1_RS14535 or BATRDET1_RS11760

2. Glutathione:poly(4-glutamyl-cysteinyl)glycine 4-glutamylcysteinyltransferase
   (gamma-Glutamylcysteine)n-glycine + Reduced glutathione ⇌ [Glu(-Cys)]n+1-Gly + Glycine  (cytosol)
   Genes: WP_003326642.1 or WP_003326011.1

3. trypanothione:hydroperoxide oxidoreductase
   N1,N8-Bis(glutathionyl)spermidine + Hydroperoxide ⇌ Water + ROH + Trypanothione disulfide  (cytosol)
   Genes: ahpC [WP_003326173.1] or WP_003327384.1 or WP_004430644.1

4. (5-L-Glutamyl)-L-Amino-Acid 5-Glutamyltransferase (Cyclizing), EC 2.3.2.4
   gamma-L-Glutamyl-L-cysteine → 5-oxoprolinate + L-cysteine  (cytosol)
   Genes: WP_003329144.1

5. 5-Oxoproline Amidohydrolase (ATP-Hydrolysing) (Ir), EC 3.5.2.9
   5-oxoprolinate + ATP + 2 Water → ADP + L-glutamate + proton + hydrogenphosphate  (cytosol)
   Genes: BATRDET1_RS02995 or WP_003326487.1

6. (5-Glutamyl)-peptide:amino-acid 5-glutamyltransferase, EC 2.3.2.2
   L-3-Cyanoalanine + L-glutamate + proton ⇌ gamma-Glutamyl-beta-cyanoalanine + Water  (cytosol)
   Genes: BATRDET1_RS03715 or BATRDET1_RS13630

7. (5-Glutamyl)-peptide:amino-acid 5-glutamyltransferase, EC 2.3.2.2
   L-3-Cyanoalanine + L-glutamate + 2 proton → gamma-Glutamyl-3-aminopropiononitrile + Carbon dioxide + Water  (cytosol)
   Genes: BATRDET1_RS03715 or BATRDET1_RS13630

8. Gamma-glutamyltransferase, EC 2.3.2.2
   L-cysteinylglycine + L-glutamate → Reduced glutathione + Water  (cytosol)
   Genes: BATRDET1_RS13630 or BATRDET1_RS03715

9. Glutathione: 15-HPETE oxidoreductase
   15(S)-HPETE(1-) + 2 Reduced glutathione ⇌ Oxidized glutathione + Water + (15S)-15-Hydroxy-5,8,11-cis-13-trans-eicosatetraenoate  (cytosol)
   Genes: WP_003325695.1

10. Glutathione Peroxidase, EC 1.11.1.9
   2 Reduced glutathione + Hydrogen peroxide → Oxidized glutathione + 2 Water  (cytosol)
   Genes: WP_003325695.1 or WP_003325695.1

Subsystem: Glutathione metabolism